Pathway: Sulfur metabolism - Lactococcus lactis subsp. lactis IO-1
KEGG pathway lls00920
Organism: Lactococcus lactis subsp. lactis IO-1 (Prokaryotes > Bacteria > Bacilli > Lactococcus)
Genes are placed on KEGG's reference pathway by orthology. The organism may not use every step.
Class: Metabolism > Energy metabolism

Cysteine biosynthesis, serine => cysteine (module M00021, complete in this genome):
1) L-Serine => O-Acetyl-L-serine. L-Serine + Acetyl-CoA <=> O-Acetyl-L-serine + CoA (R00586, EC 2.3.1.30). Catalysed by serine O-acetyltransferase: cysE (lilo_1857).
2) O-Acetyl-L-serine + Hydrogen sulfide => L-Cysteine. O-Acetyl-L-serine + Hydrogen sulfide <=> L-Cysteine + Acetate (R00897, EC 2.5.1.47). Catalysed by cysteine synthase: cysM (lilo_0429), cysK (lilo_0719).

Further reactions:
  3'-Phosphoadenylyl sulfate => Adenylyl sulfate. 3'-Phosphoadenylyl sulfate + H2O <=> Adenylyl sulfate + Orthophosphate (R00508, EC 3.1.3.7). Catalysed by bifunctional oligoribonuclease and PAP phosphatase NrnA: yheB (lilo_0667).
  O-Succinyl-L-homoserine + Hydrogen sulfide => Succinate + L-Homocysteine. O-Succinyl-L-homoserine + Hydrogen sulfide <=> L-Homocysteine + Succinate (R01288, EC 2.5.1.48). Catalysed by cystathionine gamma-synthase: metB1 (lilo_1923).
  L-Homoserine => O-Succinyl-L-homoserine. Succinyl-CoA + L-Homoserine <=> CoA + O-Succinyl-L-homoserine (R01777, EC 2.3.1.46). Catalysed by homoserine O-succinyltransferase/O-acetyltransferase: metA (lilo_1924).

Modules complete in this genome:
  Cysteine biosynthesis, serine => cysteine (M00021)
